A KEGG organism pathway
Organism: Sporosarcina sp. Te-1 (Prokaryotes > Bacteria > Bacilli > Sporosarcina)
The steps and any description are KEGG's general ones. This genome's genes are matched to them by orthology.

[Reaction sequence 1]
1) D-Fructose 6-phosphate => D-Glucosamine 6-phosphate. L-Glutamine + D-Fructose 6-phosphate <=> L-Glutamate + D-Glucosamine 6-phosphate (R00768, EC 2.6.1.16). Catalysed by glutamine---fructose-6-phosphate transaminase (isomerizing): glmS (J3U78_02835), J3U78_19900.
2) D-Glucosamine 6-phosphate => alpha-D-Glucosamine 1-phosphate. alpha-D-Glucosamine 1-phosphate <=> D-Glucosamine 6-phosphate (R02060, EC 5.4.2.10). Catalysed by phosphoglucosamine mutase: J3U78_13125.
3) alpha-D-Glucosamine 1-phosphate => N-Acetyl-alpha-D-glucosamine 1-phosphate. Acetyl-CoA + alpha-D-Glucosamine 1-phosphate <=> CoA + N-Acetyl-alpha-D-glucosamine 1-phosphate (R05332, EC 2.3.1.157). Catalysed by bifunctional UDP-N-acetylglucosamine pyrophosphorylase / glucosamine-1-phosphate N-acetyltransferase: glmU (J3U78_15675).
4) N-Acetyl-alpha-D-glucosamine 1-phosphate => UDP-N-acetyl-alpha-D-glucosamine. UTP + N-Acetyl-alpha-D-glucosamine 1-phosphate <=> Diphosphate + UDP-N-acetyl-alpha-D-glucosamine (R00416, EC 2.7.7.23). Catalysed by bifunctional UDP-N-acetylglucosamine pyrophosphorylase / glucosamine-1-phosphate N-acetyltransferase: glmU.
5) UDP-N-acetyl-alpha-D-glucosamine => UDP-N-acetyl-3-(1-carboxyvinyl)-D-glucosamine. Phosphoenolpyruvate + UDP-N-acetyl-alpha-D-glucosamine <=> UDP-N-acetyl-3-(1-carboxyvinyl)-D-glucosamine + Orthophosphate (R00660, EC 2.5.1.7). Catalysed by UDP-N-acetylglucosamine 1-carboxyvinyltransferase: J3U78_18615, murA (J3U78_18775).
6) UDP-N-acetyl-3-(1-carboxyvinyl)-D-glucosamine => UDP-N-acetylmuramate. UDP-N-acetylmuramate + NAD+ <=> UDP-N-acetyl-3-(1-carboxyvinyl)-D-glucosamine + NADH + H+ (R03191, EC 1.3.1.98). Catalysed by UDP-N-acetylmuramate dehydrogenase: murB (J3U78_12260). Alternatively: UDP-N-acetylmuramate + NADP+ <=> UDP-N-acetyl-3-(1-carboxyvinyl)-D-glucosamine + NADPH + H+ (R03192, EC 1.3.1.98). Catalysed by UDP-N-acetylmuramate dehydrogenase: murB.

[Reaction sequence 2]
1) UDP-N-acetyl-alpha-D-glucosamine <=> UDP-N-acetyl-D-mannosamine (R00420, EC 5.1.3.14). Catalysed by UDP-N-acetylglucosamine 2-epimerase (non-hydrolysing): wecB (J3U78_18710).
2) UDP-N-acetyl-D-mannosamine => UDP-N-acetyl-D-mannosaminouronate. UDP-N-acetyl-D-mannosamine + 2 NAD+ + H2O <=> UDP-N-acetyl-D-mannosaminouronate + 2 NADH + 2 H+ (R03317, EC 1.1.1.336). Catalysed by UDP-N-acetyl-D-mannosaminuronic acid dehydrogenase: J3U78_18940.

[Further reactions]
D-glycero-beta-D-manno-Heptose 1,7-bisphosphate => D-glycero-beta-D-manno-Heptose 1-phosphate. D-glycero-beta-D-manno-Heptose 1,7-bisphosphate + H2O <=> D-glycero-beta-D-manno-Heptose 1-phosphate + Orthophosphate (R05647, EC 3.1.3.82). Catalysed by D-glycero-D-manno-heptose 1,7-bisphosphate phosphatase: J3U78_03285, J3U78_17180.
D-glycero-alpha-D-manno-Heptose 1,7-bisphosphate => D-glycero-alpha-D-manno-Heptose 1-phosphate. D-glycero-alpha-D-manno-Heptose 1,7-bisphosphate + H2O <=> D-glycero-alpha-D-manno-Heptose 1-phosphate + Orthophosphate (R09771, EC 3.1.3.83). Catalysed by D-glycero-D-manno-heptose 1,7-bisphosphate phosphatase: J3U78_03285, J3U78_17180.

The pathway described above: Biosynthesis of nucleotide sugars - Sporosarcina sp. Te-1
KEGG pathway spoo01250
Class: Pathway map

[Modules complete in this genome]
UDP-GlcNAc biosynthesis, prokaryotes, Fru-6P => UDP-GlcNAc (M00909)
UDP-MurNAc biosynthesis, Fru-6P => UDP-MurNAc (M00995)
UDP-ManNAcA biosynthesis, UDP-GlcNAc => UDP-ManNAcA (M01014)
